# Degradation of flavonoids - Aeromonas hydrophila subsp. hydrophila ATCC 7966
KEGG pathway aha00946
Organism: Aeromonas hydrophila subsp. hydrophila ATCC 7966 (Prokaryotes > Bacteria > other Gammaproteobacteria > Aeromonas)
Projected from a reference pathway through KEGG orthologs, so not all of it need apply to this organism.
Class: Metabolism > Biosynthesis of other secondary metabolites

Flavonoids are polyphenolic compounds with the C6-C3-C6 skeleton structure. Natural flavonoids, including their O-glycoside and C-glycoside forms, are synthesized as plant secondary metabolites and thus ubiquitously found in foods of plant origin. Because of the potential health benefits of dietary flavonoids, there has been much interest in characterizing the involvement of gut microbiome and identifying key metabolites and their interactions. For example, equol metabolized from soy products is known to have estrogenic activity.

Reactions:
Daidzin => Daidzein. Daidzin + H2O <=> Daidzein + beta-D-Glucose (R13051, EC 3.2.1.21). Catalysed by beta-glucosidase: AHA_2689.
Genistin => Genistein. Genistin + H2O <=> Genistein + beta-D-Glucose (R13052, EC 3.2.1.21). Catalysed by beta-glucosidase: AHA_2689.
Isoquercitrin => Quercetin. Isoquercitrin + H2O <=> Quercetin + beta-D-Glucose (R13065, EC 3.2.1.21). Catalysed by beta-glucosidase: AHA_2689.
Naringenin 7-O-beta-D-glucoside => Naringenin. Naringenin 7-O-beta-D-glucoside + H2O <=> Naringenin + beta-D-Glucose (R13081, EC 3.2.1.21). Catalysed by beta-glucosidase: AHA_2689.
